Reactions with no subsystem in Streptococcus salivarius
Subsystem of 1316413.3 (emmamglass/Bacterial_Pathogens_GENRE_Database), a genome-scale metabolic model of Streptococcus salivarius. It holds 131 reactions and 157 genes.
Identifiers like cchv:BTM20_09165 are KEGG genes, often of other species, which seem to stand in for this genome's matching genes.

reaction | equation | compartment | EC | gene rule | PMID
N-Acetylmuramoyl-Ala amidohydrolase | N-Acetylmuramoyl-Ala + H2O <=> N-Acetyl-D-muramoate + L-Alanine | cytosol | 3.5.1.28 | cchv:BTM20_09165 or ssah:HSISS4_00855 or ssah:HSISS4_00916 or srq:SR187_6300 or strs:SSAL8618_05330 or aur:HMPREF9243_1865 or ciu:G4D55_13410 or aoe:Clos_2439 or dpm:FNV33_04275 or cdj:BFC22_03470 or ski:D7D50_03620 or soi:I872_06310 | -
Protein biosynthesis | 0.5 L-Alanine + 0.25 L-Arginine + 0.5 L-Asparagine + 0.5 L-Aspartate + 0.05 L-Cysteine + 0.25 L-Glutamine + 0.5 L-Glutamate + 0.5 Glycine + 0.05 L-Histidine + 0.5 L-Isoleucine + 0.5 L-Leucine + 0.5 L-Lysine + 0.25 L-Methionine + 0.5 L-Phenylalanine + 0.25 L-Proline + 0.5 L-Serine + 0.5 L-Threonine + 0.05 L-Tryptophan + 0.25 L-Tyrosine + 0.5 L-Valine + H2O + 20 ATP => Protein biosynthesis + 20 ADP + 20 Phosphate | cytosol | - | - | -
Biomass Reaction | 0.4 Protein biosynthesis + 0.15 RNA transcription + 0.05 DNA replication + 0.05 Lipid + 0.2 Cell Wall polymer + 0.2 Cofactor Pool + 20 H2O + 20 ATP => Biomass + 20 ADP + 20 Phosphate | cytosol | - | - | -
Protein synthesis (B. subtilis) | 0.4928 L-Glutamate + 0.7723 Glycine + 0.5051 L-Alanine + 0.6114 L-Lysine + 0.2801 L-Aspartate + 0.3653 L-Arginine + 0.4928 L-Glutamine + 0.4091 L-Serine + 0.2145 L-Methionine + 0.1028 L-Tryptophan + 0.3329 L-Phenylalanine + 0.2097 L-Tyrosine + 0.1073 L-Cysteine + 0.6555 L-Leucine + 0.1546 L-Histidine + 0.3041 L-Proline + 0.2801 L-Asparagine + 0.5807 L-Valine + 0.3526 L-Threonine + 0.5107 L-Isoleucine <=> Protein | cytosol | - | - | -
rxn05787 | Protein <=> L-Glutamyl-tRNA-Glu | cytosol | - | - | -
Glutamyl-tRNA synthetase, mitochondrial | ATP + L-Glutamate <=> PPi + AMP + L-Glutamyl-tRNA-Glu | cytosol | - | - | -
L Glutamate Trna Glu Ligase Amp Forming | 33 ATP + 26 L-Glutamate + 12 tRNA-Glu <=> 22 PPi + 43 AMP + 39 H+ + 6 L-Glutamyl-tRNA-Glu | cytosol | - | - | -
Cyanoglycoside glucohydrolase | Cyanoglycoside + H2O <=> Cyanohydrin + D-Glucose | cytosol | 3.2.1.21 | now:GBF35_11770 | -
B-Galactosidase | D-Glucose + Galactose => LACT + H2O | cytosol | 3.2.1.108, 3.2.1.23 | ssah:HSISS4_01237 | -
tRNA uridine 5-carboxymethylaminomethyl modification | Glycine + 5-Formyltetrahydrofolate + AH2 + tRNA containing s2U <=> Tetrahydrofolate + A + tRNA containing cnm5s2U + H2O | cytosol | - | ssah:HSISS4_00954 or azq:G3580_19735 or gli:GLN3_10160 or bbay:A4V04_10485 or ipo:Ilyop_1902 or str:Sterm_4133 or tle:Tlet_1410 or toh:BCB71_09540 or stc:str0983 | -
rxn03282 | 5beta-Cholestane-3alpha,7alpha,26-triol + NAD <=> 3alpha,7alpha-Dihydroxy-5beta-cholestan-26-al + NADH + H+ | cytosol | 1.1.1.1 | ste:STER_0949 or ene:ENT_01630 or btc:CT43_CH3435 | -
Acetaldehyde oxime hydro-lyase | Aldoxime <=> R-CN + H2O | cytosol | 4.99.1.5 | noh:G5V57_16060 | -
(S)-2-Acetolactate pyruvate-lyase (carboxylating) | 2-Hydroxyethyl-ThPP + Pyruvate <=> TPP + (2S)-2-hydroxy-2-methyl-3-oxobutanoate | cytosol | 2.2.1.6 | strs:SSAL8618_09570 or stf:Ssal_00133 or ssah:HSISS4_01025 | -
(S)-2-Aceto-2-hydroxybutanoate pyruvate-lyase (carboxylating) | 2-Oxobutyrate + 2-Hydroxyethyl-ThPP <=> 2-Aceto-2-hydroxybutanoate + TPP | cytosol | 2.2.1.6 | strs:SSAL8618_09570 or stf:Ssal_00133 or ssah:HSISS4_01025 | -
2-Acetolactate pyruvate-lyase (carboxylating) | Pyruvate + 2-Hydroxyethyl-ThPP <=> TPP + ALCTT | cytosol | 2.2.1.6 | strs:SSAL8618_09570 or stf:Ssal_00133 or ssah:HSISS4_01025 | -
Monocarboxylic acid amide amidohydrolase | Monocarboxylic acid amide + H2O <=> Carboxylic acid + NH3 | cytosol | 3.5.1.4 | fbt:D770_25305 or ssah:HSISS4_00959 or vei:Veis_0353 or lagg:B0E33_10030 | -
2-Acylglycerol Acylhydrolase | 2-Glyceride + H2O <=> Glycerol + Carboxylic acid + H+ | cytosol | 3.1.1.23 | pcq:PcP3B5_19850 | -
cardiolipin synthase (periplasmic, n-C18:0) | 2 Phosphatidylglycerol dioctadecanoyl <=> cardiolipin tetraoctadecanoyl + Glycerol | cytosol | - | - | -
cardiolipin hydrolase (periplasm, n-C18:0) | cardiolipin tetraoctadecanoyl + H2O <=> 1,2-dioctadecanoyl-sn-glycerol 3-phosphate + Phosphatidylglycerol dioctadecanoyl | cytosol | - | - | -
1-octadecanoyl-sn-glycerol 3-phosphate O-acyltransferase (n-C18:0) | 1-octadecanoyl-sn-glycerol 3-phosphate + 2 H+ + Octadecanoyl-ACP <=> 1,2-dioctadecanoyl-sn-glycerol 3-phosphate + ACP | cytosol | 2.3.1.51 | - | -
acyl-ACP:1-acyl-sn-glycerol-3-phosphate 2-O-acyltransferase | Acyl-[acyl-carrier protein] + 1-Acyl-sn-glycerol 3-phosphate <=> 1,2-diacyl-sn-glycerol 3-phosphate + ACP | cytosol | 2.3.1.51 | ssah:HSISS4_01468 | -
Phosphatidic acid synthase (Ecoli) | Glycerol-3-phosphate + 0.04 Myristoyl-ACP + Octadecenoyl-ACP + 0.14 Hexadecenoyl-ACP + 0.72 Palmitoyl-ACP + 0.1 Tetradecenoyl-ACP <=> 1,2-diacyl-sn-glycerol 3-phosphate + 2 ACP | cytosol | - | - | -
glycoprotein-phosphatidylinositol phosphatidohydrolase | H2O <=> 1,2-diacyl-sn-glycerol 3-phosphate | cytosol | 3.1.4.50 | - | -
acyl-ACP:sn-glycerol-3-phosphate 1-O-acyltransferase | Glycerol-3-phosphate + Acyl-[acyl-carrier protein] <=> 1-Acyl-sn-glycerol 3-phosphate + ACP | cytosol | 2.3.1.15 | ssah:HSISS4_00507 or ssah:HSISS4_00020 | -
fatty-acyl-ACP synthase (n-C18:0ACP), mitochondrial | Palmitoyl-ACP + 2 NADPH + 2 H+ + Malonyl-acyl-carrierprotein- <=> Octadecanoyl-ACP + H2O + 2 NADP + CO2 + ACP | cytosol | - | - | -
glycerol-3-phosphate acyltransferase (C14:0) | Glycerol-3-phosphate + Myristoyl-ACP <=> 1-tetradecanoyl-sn-glycerol 3-phosphate + ACP | cytosol | 2.3.1.15 | - | -
Butyryl [Acyl Carrier Protein] Malonyl [Acyl Carrier Protein] C Acyltransferase Decarboxylating | 18 H+ + 15 Butyryl-ACP + 4 Malonyl-acyl-carrierprotein- <=> 4 CO2 + 4 3-Oxohexanoyl-[acp] + 15 ACP | cytosol | - | - | -
fatty-acyl-ACP synthase (n-C14:1ACP), mitochondrial | 3 NADPH + O2 + 2 H+ + Dodecanoyl-ACP + Malonyl-acyl-carrierprotein- <=> Tetradecenoyl-ACP + 3 H2O + 3 NADP + CO2 + ACP | cytosol | - | - | -
1-tetradecanoyl-sn-glycerol 3-phosphate O-acyltransferase (n-C14:0) | 1-tetradecanoyl-sn-glycerol 3-phosphate + H+ + Myristoyl-ACP <=> 1,2-ditetradecanoyl-sn-glycerol 3-phosphate + ACP | cytosol | 2.3.1.51 | - | -
rxn11310 | 15 NADPH + 15 H+ + 8 Malonyl-acyl-carrierprotein- + Acyl-[acyl-carrier protein] <=> Octadecenoyl-ACP + 8 H2O + 15 NADP + 8 CO2 + 8 ACP | cytosol | - | - | -
fatty-acyl-ACP synthase (n-C16:1ACP), mitochondrial | 3 NADPH + O2 + 2 H+ + Myristoyl-ACP + Malonyl-acyl-carrierprotein- <=> Hexadecenoyl-ACP + 3 H2O + 3 NADP + CO2 + ACP | cytosol | - | - | -
CDP-Diacylglycerol pyrophostatase (n-C14:0) | CDP-1,2-ditetradecanoylglycerol + H2O <=> CMP + H+ + 1,2-ditetradecanoyl-sn-glycerol 3-phosphate | cytosol | 3.6.1.26 | - | -
diacylglycerol kinase (n-C14:0) | ATP + 1,2-Diacyl-sn-glycerol ditetradecanoyl <=> ADP + 1,2-ditetradecanoyl-sn-glycerol 3-phosphate | cytosol | 2.7.1.107 | - | -
Lipid composition | 0.005 Phosphatidylglycerophosphate dihexadecanoyl + 0.005 Phosphatidylglycerophosphate ditetradecanoyl + 0.005 Phosphatidylglycerol dioctadecanoyl + 0.005 Diglucosyl-1,2 dipalmitoylglycerol + 0.005 Diglucosyl-1,2 dimyristoylglycerol + 0.005 Monoglucosyl-1,2 dipalmitoylglycerol + 0.005 Monoglucosyl-1,2 dimyristoylglycerol => Lipid | cytosol | - | - | -
L-serine:tRNASec ligase (AMP-forming) | tRNA(Sec) + ATP + L-Serine <=> L-Seryl-tRNA(Sec) + 2 ADP + PPi + AMP | cytosol | 6.1.1.11 | stn:STND_0319 or ssah:HSISS4_00253 | -
Urea Amidohydrolase | 2 Urea + 2 H2O => 2 CO2 + 3 NH3 | cytosol | - | ssah:HSISS4_00224 or stc:str0282 or stc:str0281 | -
dTDPglucose 4-epimerase | dTDPglucose <=> dTDP-galactose | cytosol | 5.1.3.2 | stj:SALIVA_1402 or mtu:Rv0806c or strs:SSAL8618_04880 | -
Cellulose Synthase (Udp-Forming) | UDP-glucose <=> UDP + Cellulose | cytosol | 2.4.1.12 | bgy:BGLY_4536 | -
R06200 | H2O + 2 Cellulose <=> CELB | cytosol | 3.2.1.4, 3.2.1.91 | kcr:Kcr_1605 | -
Pled | 2 GTP <=> cdiGMP + 2 PPi + 2 H+ | cytosol | 2.7.7.65 | afl:Aflv_1936 or ome:OLMES_3581 or vin:AKJ08_0750 or asoc:CB4_03438 or mbu:Mbur_2108 or pdc:CDIF630_00650 or mzi:HWN40_09105 | -
Purine-Nucleoside:Phosphate Ribosyltransferase | Purine + Ribose 1-phosphate => Nebularine + Phosphate | cytosol | 2.4.2.1 | stc:str1113 or stf:Ssal_01032 or ssr:SALIVB_0942 | -
3'(2'),5'-BISPHOSPHATE-NUCLEOTIDASE-RXN | Adenosine 3-5-bisphosphate + H2O => Phosphate + AMP | cytosol | 3.1.3.7 | dal:Dalk_2742 or ssah:HSISS4_01127 or lpw:LpgJCM5343_04160 or kst:KSMBR1_2007 | -
6-Phospho-Beta-D-Glucosyl-(1->4)-D-Glucose 6-Phosphoglucohydrolase | cellobiose 6-phoshate + H2O <=> beta-D-Glucose 6-phosphate + beta-D-Glucose | cytosol | 3.2.1.86 | ssah:HSISS4_00899 or sof:NCTC11214_02786 or ssah:HSISS4_01546 | -
Sucrose:2,6-Beta-D-Fructan 6-Beta-D-Fructosyltransferase | beta-D-Glucose => Sucrose | cytosol | 2.4.1.10, 2.4.1.9 | lrr:N134_05395 | -
sucrose:1,6-alpha-D-glucan 6-alpha-D-glucosyltransferase | Sucrose <=> Dextran + D-Fructose | cytosol | 2.4.1.125, 2.4.1.5 | smu:SMU_910 or sgt:SGGB_1044 or srat:FY406_08205 or sgt:SGGB_1046 or ssob:DK181_04900 or sgg:SGGBAA2069_c10420 or ssr:SALIVB_1228 or sor:SOR_1347 or ssah:HSISS4_01269 | -
Fructokinase | ATP + D-Fructose <=> ADP + H+ + D-fructose-6-phosphate | cytosol | 2.7.1.1, 2.7.1.4 | ssah:HSISS4_01640 | -
O3-Acetyl-L-serine acetate-lyase (adding hydrogen sulfide) | H2S2O3 + O-Acetyl-L-serine + trdrd <=> Sulfite + Acetate + H+ + L-Cysteine + trdox | cytosol | 2.5.1.47, 2.5.1.49 | ssr:SALIVB_1023 or ssr:SALIVB_0363 or ssah:HSISS4_00951 | -
Hydrogen Sulfide Nadp Oxidoreductase | 3 H2O + NADP + H2S <=> NADPH + 5 H+ + Sulfite | cytosol | - | git:C6V83_07625 | -
O-Succinylhomoserine (Thiol)-Lyase | L-Cysteine + O-Succinyl-L-homoserine => Cystathionine + Succinate + H+ | cytosol | 2.5.1.48 | ssr:SALIVB_0349 | -
O4 Succinyl L Homoserine Hydrogen Sulfide S 3 Amino 3 Carboxypropyl Transferase; O Succinyl L Homoserine Succinate Lyase Adding Hydrogen Sulfide | Thioether + O-Succinyl-L-homoserine <=> Succinate + Homocysteine | cytosol | - | ssr:SALIVB_0349 | -
protoporphyrinogen oxidase (anaerobic) | 3 Fumarate + ProtoporphyrinogenIX <=> 3 Succinate + Protoporphyrin | cytosol | 1.3.3.4 | - | -
Ferrochelatase, mitochondrial | Protoporphyrin <=> Heme | cytosol | - | - | -
NADH:(quinone-acceptor) oxidoreductase | Vitamin K + NADH + H+ <=> Reduced Vitamin K + NAD | cytosol | 1.6.5.2 | bcz:BCE33L3128 or ssah:HSISS4_01708 or ssah:HSISS4_01019 or ssr:SALIVB_1940 | -
ATP:adenylylsulfate 3'-phosphotransferase | Adenylylselenate + ATP <=> 3'-Phosphoadenylylselenate + ADP + H+ | cytosol | 2.7.1.25 | cfm:BJL90_12025 or bvl:BF3285c1_0489 or bob:GN304_01215 or sno:Snov_3279 or gur:Gura_3828 | -
Atp R Mevalonate 5 Phosphotransferase | 2 Mevalonic acid + 9 ATP => 9 5-phosphomevalonate + 9 ADP + 11 H+ | cytosol | - | ssah:HSISS4_00470 | -
Histidinol dehydrogenase | H2O + 2 NAD + L-Histidinol <=> 2 NADH + 3 H+ + L-Histidine | cytosol | 1.1.1.23 | ssr:SALIVB_1242 or ssah:HSISS4_00738 | -
Reduced-Riboflavin:Nad+ Oxidoreductase | NADH + 2 H+ + Riboflavin <=> Reduced riboflavin + NAD | cytosol | 1.5.1.30, 1.5.1.41 | ljo:LJ_0548 or lpw:LpgJCM5343_16810 | -
Fadh2:Nad+ Oxidoreductase | FAD + NADH + H+ <=> FADH2 + NAD | cytosol | 1.5.1.37 | ljo:LJ_0548 or lpw:LpgJCM5343_16810 | -
Udp-Glucose:1,2-Diacyl-3-O-(Alpha-D-Glucopyranosyl)-Sn-Glycerol (1->2) Glucosyltransferase | 1,2-Diacyl-3-O-(alpha-D-glucopyranosyl)-sn-glycerol + UDP-glucose <=> Glcalpha1->2Glcalpha1->3acyl2Gro + UDP | cytosol | 2.4.1.208 | stf:Ssal_01595 or strs:SSAL8618_02990 | -
2-dehydro-L-idonate:NADP+ 5-oxidoreductase | 2-Dehydro-D-galactonate + NADP <=> 2,5-diketo-D-gluconate + NADPH + H+ | cytosol | 1.1.1.274 | shy:SHJG_0869 or ssah:HSISS4_00364 | -
Udp-N-Acetyl-D-Galactosamine:D-Glucuronyl-N-Acetyl-1,3-Beta-D-Galactosaminylproteoglycan Beta-1,4-N-Acetylgalactosaminyltransferase | D-Glucuronyl-N-acetyl-1,3-beta-D-galactosaminylproteoglycan + UDP-N-acetyl-D-galactosamine <=> N-Acetyl-beta-D-galactosaminyl-1,4-beta-D-glucuronyl-N-acetyl-1,3- beta-D-galactosaminylproteoglycan + UDP | cytosol | 2.4.1.175 | this:HZT40_01845 | -
Starch Synthase | ADPglucose <=> ADP + Amylose | cytosol | 2.4.1.21 | ssah:HSISS4_01335 or mvc:MSVAZ_0027 or cfq:C2U38_19145 or tto:Thethe_02467 | -
1,4-alpha-glucan branching enzyme / starch branching enzyme class II (SBE2-1) | 2 Amylose <=> Starch | cytosol | 2.4.1.18 | ssr:SALIVB_0596 or ssah:HSISS4_01338 | -
[matodextrin has been excluded, C unbalanced]beta-amylase (BMY1) / 1,4-alpha-D-glucan maltohydrolase | H2O + Starch <=> Maltose | cytosol | 3.2.1.2 | stj:SALIVA_1589 or ssah:HSISS4_01438 | -
Alpha-Amylase, Amy3, Putative / 1,4-Alpha-D-Glucan Glucanohydrolase, Putative | Starch <=> Dextrin | cytosol | 3.2.1.1 | stj:SALIVA_1589 or ssah:HSISS4_01438 | -
Isomaltase | 2 H2O + Dextrin <=> 2 ALPHA-D-GLUCOSE | cytosol | 3.2.1.10 | cbe:Cbei_0735 | -
R06199 | H2O + Dextrin <=> ALPHA-D-GLUCOSE | cytosol | 3.2.1.10, 3.2.1.3 | cbe:Cbei_0735 | -
ADP Glucose Pyrophosphorylase | 50 ATP + 50 Glucose-1-phosphate <=> 50 ADP + 50 PPi + Starch | cytosol | 2.7.7.27 | - | -
Os03g0599800 protein | UDP-L-arabinofuranose <=> UDP-L-arabinose | cytosol | 5.4.99.30 | stu:STH8232_1281 or ssah:HSISS4_00890 | -
tRNA-guanine:queuine tRNA-ribosyltransferase | Base Q + tRNA guanine <=> tRNA queuine + Guanine | cytosol | 2.4.2.29 | psf:PSE_3210 or ssah:HSISS4_01706 | -
L-lysine:[tRNA(Ile2)]-cytidine34 ligase (AMP-forming) | [tRNA(Ile2)]-cytidine34 + ATP + L-Lysine <=> [tRNA(Ile2)]-lysidine34 + H2O + PPi + AMP | cytosol | 6.3.4.19 | ssah:HSISS4_00011 | -
4-Carboxy-4-hydroxy-2-oxoadipate hydro-lyase | 4-Carboxy-4-hydroxy-2-oxoadipate <=> 4-Carboxy-2-oxo-3-hexenedioate + H2O | cytosol | 4.2.1.80 | ebw:BWG_0239 | -
(Deoxyribonucleotide)n:5'-phospho-(deoxyribonucleotide)m ligase (AMP-forming, NMN-forming) | DNA 5'-phosphate + NAD <=> DNA + AMP + Nicotinamide ribonucleotide | cytosol | 6.5.1.2 | ssah:HSISS4_01459 or rum:CK1_05510 | -
(Deoxyribonucleotide)n:5'-phospho-(deoxyribonucleotide)m ligase (AMP-forming) | DNA 5'-phosphate + ATP <=> PPi + AMP + DNA | cytosol | 6.5.1.1 | mgos:DIU38_006105 | -
Acylphosphatase | H2O + 1,3-Bisphospho-D-glycerate => Phosphate + H+ + 3-Phosphoglycerate | cytosol | 3.6.1.7 | stj:SALIVA_0244 | -
glutathione-disulfide reductase | NADH + H+ + Oxidized glutathione <=> NAD + 2 GSH | cytosol | 1.8.1.7 | llm:llmg_2331 or ssah:HSISS4_00325 | -
2-(S-Glutathionyl)acetyl chloride:glutathione R-transferase | GSH + 2-(S-Glutathionyl)acetyl chloride <=> 2-(S-Glutathionyl)acetyl glutathione | cytosol | 2.5.1.18 | - | -
UDP-glucose:ditrans,octacis-undecaprenyl-phosphate glucose phosphotransferase | (2Z,6Z,10Z,14Z,18Z,22Z,26Z,30Z,34E,38E)-3,7,11,15,19,23,27,31,35,39,43-undecamethyltetratetraconta-2,6,10,14,18,22,26,30,34,38,42-undecaen-1-yl phosphate + UDP-glucose <=> alpha-D-Glucopyranosyl-diphospho-ditrans,octacis-undecaprenol + UMP | cytosol | 2.7.8.31 | psin:CAK95_10775 | -
Minor Teichoic Acid Synthesis (N=30) | 30 H2O + 30 UDP-glucose + 30 UDP-N-acetyl-D-galactosamine <=> tcam + 30 UDP + 60 H+ + 30 UMP | cytosol | - | - | -
TECA4S | H2O + 30 UDP-glucose + 30 UDP-N-acetyl-D-galactosamine <=> 30 UDP + 30 H+ + 30 UMP + tcam | cytosol | - | - | -
Atp:L-Selenomethione S-Adenosyltransferase | H2O + ATP + Selenomethionine <=> Se-Adenosylselenomethionine + Phosphate + PPi + H+ | cytosol | 2.5.1.6 | ssah:HSISS4_00812 | -
ATP:N-acetyl-D-glucosamine 1-phosphotransferase | ATP + N-Acetyl-beta-D-glucosamine <=> 2-acetamido-2-deoxy-1-O-phosphonato-alpha-D-glucopyranose + ADP + H+ | cytosol | 2.7.1.162 | rhk:Kim5_CH00029 or sgn:SGRA_0649 | -
Dihydrolipoamide Dehydrogenase | NAD + Dihydrolipoamide <=> NADH + H+ + Lipoamide | cytosol | 1.8.1.4 | ssah:HSISS4_00914 or ssah:HSISS4_00600 | -
PYRUVATEDECARB-RXN | Lipoamide + Pyruvate + H+ => CO2 + S-Acetyldihydrolipoamide | cytosol | 1.2.4.1 | ssah:HSISS4_00912 or ssah:HSISS4_00911 or spy:SPy_1026 or salt:AO058_01055 or ppd:Ppro_1027 | -
3-Methyl-2-Oxobutanoate:Lipoamide Oxidoreductase(Decarboxylating And Acceptor-2-Methylpropanoylating) | H+ + 3-Methyl-2-oxobutanoate + Lipoamide => S-(2-Methylpropionyl)-dihydrolipoamide + CO2 | cytosol | 1.2.4.4 | sta:STHERM_c19760 | -
2-oxoisovalerate dehydrogenase, putative / 3-methyl-2-oxobutanoate dehydrogenase, putative / branched-chain alpha-keto acid dehydrogenase E1 alpha subunit, putative | 2-Oxo-3-methylvalerate + H+ + Lipoamide <=> S-(2-Methylbutanoyl)-dihydrolipoamide + CO2 | cytosol | 1.2.4.4 | sta:STHERM_c19760 | -
4-Methyl-2-Oxopentanoate:[Dihydrolipoyllysine-Residue (2-Methylpropanoyl)Transferase] Lipoyllysine 2-Oxidoreductase (Decarboxylating, Acceptor-2-Methylpropanoylating) | 4MOP + Lipoamide <=> S-(3-Methylbutanoyl)-dihydrolipoamide-E + CO2 | cytosol | 1.2.4.4 | sta:STHERM_c19760 | -
Udp Glucose Nad 6 Oxidoreductase | H2O + NAD + UDP-glucose => NADH + 4 H+ + UDPglucuronate | cytosol | - | lrm:LRC_01090 | -
Alpha-D-Glucuronate:N-Acetyl-Beta-D-Galactosaminyl-(1->4)-Beta-D-Glucuronosyl-Proteoglycan 3-Beta-Glucuronosyltransferase | N-Acetyl-beta-D-galactosaminyl-(1->4)-beta-D- glucuronosylproteoglycan + UDPglucuronate <=> beta-D-Glucuronosyl-(1->3)-N-acetyl-beta-D-galactosaminyl-(1->4)- beta-D-glucuronosylproteoglycan + UDP | cytosol | 2.4.1.226 | this:HZT40_01845 | -
4-(phosphonooxy)threonine:NAD oxidoreductase | NAD + 4-(Phosphonooxy)-threonine => NADH + CO2 + 3-Amino-2-oxopropyl phosphate | cytosol | 1.1.1.262 | rhj:HZY79_12550 | -
Dolichyl-Diphosphooligosaccharide:Protein-L-Asparagine Oligopolysaccharidotransferase | Protein asparagine + Oligosaccharide-PP-Dol <=> Glycoprotein with the oligosaccharide chain attached by N-glycosyl linkage to protein L-asparagine + Dolichyl diphosphate | cytosol | 2.4.1.119, 2.4.99.18 | nga:Ngar_c06000 | -
CTP,CTP,ATP:tRNA cytidylyl,cytidylyl,adenylyltransferase | tRNA precursor + ATP + 2 CTP <=> tRNA with a 3' CCA end + 3 PPi | cytosol | 2.7.7.72 | dtu:Dtur_1497 or ssah:HSISS4_00339 | -
ATP:tRNA adenylyltransferase | tRNA with a 3' CC + ATP <=> PPi + H+ + tRNA with a 3' CCA end | cytosol | 2.7.7.72 | dtu:Dtur_1497 or ssah:HSISS4_00339 | -
CTP:tRNA cytidylyltransferase | CTP + tRNA precursor <=> tRNA with a 3' cytidine + PPi | cytosol | 2.7.7.72 | dtu:Dtur_1497 or ssah:HSISS4_00339 | -
CTP:tRNA cytidylyltransferase | CTP + tRNA with a 3' cytidine <=> tRNA with a 3' CC + PPi + H+ | cytosol | 2.7.7.72 | dtu:Dtur_1497 or ssah:HSISS4_00339 | -
Aconitate Hydratase, Glyoxysome | Citrate <=> Isocitrate | cytosol | 4.2.1.3 | stj:SALIVA_0800 | -
Phosphatidylglycerol synthase (n-C14:0) | CDP-1,2-ditetradecanoylglycerol + Glycerol-3-phosphate <=> Phosphatidylglycerophosphate ditetradecanoyl + CMP | cytosol | 2.7.8.5 | - | -
UDP-N-acetylmuramoyl-L-alanyl-gamma-D-glutamyl-L-lysyl-D-alanyl-D-alanine carboxypeptidase | H2O + UDPMurAc(oyl-L-Ala-D-gamma-Glu-L-Lys-D-Ala-D-Ala) <=> UDP-N-acetylmuramoyl-L-alanyl-D-glutamyl-L-lysyl-D-alanine + D-Alanine | cytosol | - | - | -
Udp-N-Acetylmuramoyl-L-Alanyl-Gamma-D-Glutamyl-L-Lysyl-D-Alanyl-D-Alanine Carboxypeptidase | H2O + UDP-N-acetylmuramoyl-L-alanyl-D-glutamyl-L-lysyl-D-alanyl-D-alanine <=> UDP-N-acetylmuramoyl-L-alanyl-D-glutamyl-L-lysyl-D-alanine + D-Alanine | cytosol | 3.4.17.8 | - | -
Pyridoxal 5'-Phosphate Synthase (Glutamine Hydrolyzing) | NH3 + ribose-5-phosphate + Glyceraldehyde3-phosphate => 4 H2O + Phosphate + Pyridoxal phosphate + H+ | cytosol | 4.3.3.6 | - | -
RNA transcription | 0.5 CTP + 0.5 UTP + 2 ATP + 0.5 GTP + H2O => RNA transcription + 2 ADP + 2 Phosphate + PPi | cytosol | - | - | -
myristoyl-UDP-glucosyltransferase (monoglucosyl) | 1,2-Diacyl-sn-glycerol ditetradecanoyl + UDP-glucose <=> Monoglucosyl-1,2 dimyristoylglycerol + UDP | cytosol | - | - | -
myristoyl-UDP-glucosyltransferase (diglucosyl) | UDP-glucose + Monoglucosyl-1,2 dimyristoylglycerol <=> Diglucosyl-1,2 dimyristoylglycerol + UDP | cytosol | - | - | -
acyl-CoA:malonyl-CoA C-acyltransferase (decarboxylating, oxoacyl- | Dihydromonacolin L => 11 NADPH + S-Adenosyl-L-methionine + Acetyl-CoA + 10 H+ + 8 Malonyl-CoA | cytosol | 2.3.1.161 | - | -
precorrin-6Y C5,15-methyltransferase (decarboxylating) | Cobalt-precorrin 6B + 2 S-Adenosyl-L-methionine <=> Cobalt-precorrin 8 + CO2 + 2 S-Adenosyl-homocysteine + H+ | cytosol | 2.1.1.132 | mig:Metig_1024 or mfo:Metfor_1479 or cbv:U729_256 | -
S-Adenosyl-L-methionine:tRNA (guanine-N1-)-methyltransferase | tRNA guanine + S-Adenosyl-L-methionine <=> tRNA containing N1-methylguanine + S-Adenosyl-homocysteine + H+ | cytosol | - | ssr:SALIVB_0592 or psei:GCE65_10615 | -
S-adenosyl-L-methionine:rRNA (guanine-N2-)-methyltransferase | rRNA + S-Adenosyl-L-methionine <=> rRNA containing N2-methylguanine + S-Adenosyl-homocysteine | cytosol | 2.1.1.171, 2.1.1.172, 2.1.1.173 | stf:Ssal_00946 or ssah:HSISS4_01563 or mff:MFFC18_28560 or gsn:YC6258_03849 or aoc:Aocu_12880 or dsf:UWK_00711 or ssr:SALIVB_0864 | -
S-adenosyl-L-methionine:rRNA (guanine-N1-)-methyltransferase | S-Adenosyl-L-methionine + rRNA <=> rRNA containing N1-methylguanine + S-Adenosyl-homocysteine | cytosol | 2.1.1.187, 2.1.1.188, 2.1.1.51 | ssah:HSISS4_01741 | -
Acetyl-Coa Carboxylase (Biotin-Dependent) | Carboxybiotin-carboxyl-carrier protein + Acetyl-CoA <=> Malonyl-CoA + Holo-[carboxylase] | cytosol | 6.4.1.2 | ssr:SALIVB_0396 or stf:Ssal_01797 or strs:SSAL8618_02165 | -
biotin carboxylase | ATP + H2CO3 + Holo-[carboxylase] <=> ADP + Phosphate + H+ + Carboxybiotin-carboxyl-carrier protein | cytosol | 6.3.4.14 | ssah:HSISS4_00317 | -
acetyl-CoA:phosphinothricin N-acetyltransferase | L-2-Amino-4-(hydroxymethylphosphinyl)butanoate + Acetyl-CoA <=> N-Acetylphinothricin + CoA + H+ | cytosol | 2.3.1.183 | ag:CAA35093 | -
Cofactor Pool | 0.005 Mn2+ + 0.005 Mg + 0.005 Na+ + 0.005 Ca2+ + 0.005 K+ + 0.005 BIOT + 0.005 PAN + 0.005 Pyridoxol + 0.005 Folate + 0.005 Nicotinamide + 0.005 ABEE + 0.005 Riboflavin + 0.005 Thiamin + 0.005 Co2+ + 0.005 Fe2+ + 0.005 Cl- + 0.005 Acetyl-CoA + 0.0005 CoA + 0.0005 FAD + 0.005 NAD + 0.005 NADH + 0.005 NADP + 0.005 NADPH + 0.005 ATP + 0.005 ADP + 0.5 Phosphate + 0.005 PPi + 0.005 GTP + 0.005 GDP => Cofactor Pool | cytosol | - | - | -
rxn06477 | Cycloartenol <=> Zymosterol | cytosol | - | - | -
rxn03190 | 2 CO2 + Zymosterol => 6 NADPH + 6 O2 + 6 H+ | cytosol | 1.1.1.170, 1.1.1.270, 1.14.13.72 | - | -
UDP-N-acetylmuramate:L-alanyl-gamma-D-glutamyl-meso-diaminopimelate ligase | L-alanine-D-glutamate-meso-2,6-diaminoheptanedioate + ATP + UDP-MurNAc <=> ADP + Phosphate + H+ + UDP-N-acetylmuramoyl-L-alanyl-D-gamma-glutamyl-meso-2-6-diaminopimelate | cytosol | - | - | -
Biotin synthase | Dethiobiotin + H2O + ATP + 2 NAD + H2S => 2 NADH + PPi + AMP + 3 H+ + BIOT | cytosol | - | - | -
Aminotransferase | L-Tryptophan + 4-methylthio 2-oxobutyrate => L-Methionine + p-hydroxyphenylpyruvate | cytosol | - | - | -
Peptidoglycan synthesis | Undecaprenyl-diphospho-N-acetylmuramoyl-(N-acetylglucosamine)-L-alanyl-gamma-D-glutamyl-L-lysyl-D-alanyl-D-alanine + Undecaprenyl-diphospho-N-acetylmuramoyl--N-acetylglucosamine-L-ala-D-glu-meso-2-6-diaminopimeloyl-D-ala-D-ala + 4 ATP + H2O => generic peptidoglycan (mass) + Bactoprenyl diphosphate + 0.5 D-Alanine + 4 ADP + 4 Phosphate | cytosol | - | - | -
Gram positive cell wall biosynthesis | 0.05 Teichoic acid + 1.5 generic peptidoglycan (mass) => Cell Wall polymer | cytosol | - | - | -
DNA replication | dATP + 0.5 dCTP + TTP + 0.5 dGTP + 4 ATP + H2O => DNA replication + 4 ADP + 4 Phosphate + PPi | cytosol | - | - | -
L-alanyl-gamma-D-glutamyl-meso-diaminopimelate hydrolase | H2O + L-alanine-D-glutamate-meso-2,6-diaminoheptanedioate <=> L-alanine-D-glutamate + meso-2,6-Diaminopimelate | cytosol | - | - | -
Teichoic acid biosynthesis | N-Acetyl-beta-D-mannosaminyl-1,4-N-acetyl-D- glucosaminyldiphosphoundecaprenol + CDPglycerol => Teichoic acid + CMP | cytosol | - | - | -
Magnesium-Protoporphyrin Ix Monomethyl Ester (Oxidative) Cyclase | 3 NADPH + 3 O2 + 2 H+ + Mg-Protoporphyrin IX 13-monomethyl ester <=> 5 H2O + 3 NADP + Divinylprotochlorophyllide | cytosol | 1.14.13.81 | - | -
Phosphatidylglycerol synthase (n-C16:0) | CDP-1,2-dihexadecanoylglycerol + Glycerol-3-phosphate <=> CMP + Phosphatidylglycerophosphate dihexadecanoyl | cytosol | 2.7.8.5 | - | -
CDP diacylglycerol inositon 3-phosphatidyltransferase | L-Inositol + CDP-1,2-dihexadecanoylglycerol <=> CMP + H+ + 1-Phosphatidyl-myo-inositol | cytosol | - | - | -
phospholipase C | H2O + 1-Phosphatidyl-myo-inositol <=> H+ + Inositol 1-phosphate + 1,2-Diacyl-sn-glycerol dihexadecanoyl | cytosol | - | - | -
palmitoyl-UDP-glucosyltransferase (monoglucosyl) | 1,2-Diacyl-sn-glycerol dihexadecanoyl + UDP-glucose <=> UDP + Monoglucosyl-1,2 dipalmitoylglycerol | cytosol | - | - | -
palmitoyl-UDP-glucosyltransferase (diglucosyl) | Monoglucosyl-1,2 dipalmitoylglycerol + UDP-glucose <=> Diglucosyl-1,2 dipalmitoylglycerol + UDP | cytosol | - | - | -
rxn40643_c | 3 Reduced-flavodoxins + 4 O2 + 2 L-Arginine + 4 H+ <=> 3 Oxidized-flavodoxins + 4 H2O + 2 Citrulline + 2 NO | cytosol | 1.14.14.47 | - | -
rxn40941_c | Histamine + ATP + L-Glutamate => ADP + Phosphate + H+ | cytosol | 6.3.2.18 | - | -
rxn41598_c | 40 H2O + 40 ATP + N2 + 12 Reduced-ferredoxins <=> 40 ADP + 40 Phosphate + 2 NH3 + 26 H+ + 3 H2 + 12 Oxidized-ferredoxins | cytosol | 1.18.6.2 | - | -

Genes: smu:SMU_910, sgt:SGGB_1044, srat:FY406_08205, sgt:SGGB_1046, ssob:DK181_04900, sgg:SGGBAA2069_c10420, ssr:SALIVB_1228, sor:SOR_1347, ssah:HSISS4_01269, ssah:HSISS4_01237, cchv:BTM20_09165, ssah:HSISS4_00855, ssah:HSISS4_00916, srq:SR187_6300, strs:SSAL8618_05330, aur:HMPREF9243_1865, ciu:G4D55_13410, aoe:Clos_2439, dpm:FNV33_04275, cdj:BFC22_03470, ski:D7D50_03620, soi:I872_06310, now:GBF35_11770, ssah:HSISS4_00954, azq:G3580_19735, gli:GLN3_10160, bbay:A4V04_10485, ipo:Ilyop_1902, str:Sterm_4133, tle:Tlet_1410, toh:BCB71_09540, stc:str0983, ste:STER_0949, ene:ENT_01630, btc:CT43_CH3435, noh:G5V57_16060, strs:SSAL8618_09570, stf:Ssal_00133, ssah:HSISS4_01025, ssr:SALIVB_0596, ssah:HSISS4_01338, fbt:D770_25305, ssah:HSISS4_00959, vei:Veis_0353, lagg:B0E33_10030, stn:STND_0319, ssah:HSISS4_00253, ssah:HSISS4_00224, stc:str0282, stc:str0281, stj:SALIVA_1402, mtu:Rv0806c, strs:SSAL8618_04880, ssah:HSISS4_00912, ssah:HSISS4_00911, spy:SPy_1026, salt:AO058_01055, ppd:Ppro_1027, mig:Metig_1024, mfo:Metfor_1479, cbv:U729_256, ssr:SALIVB_0396, stf:Ssal_01797, strs:SSAL8618_02165, bgy:BGLY_4536, afl:Aflv_1936, ome:OLMES_3581, vin:AKJ08_0750, asoc:CB4_03438, mbu:Mbur_2108, pdc:CDIF630_00650, mzi:HWN40_09105, ssr:SALIVB_0592, psei:GCE65_10615, stc:str1113, stf:Ssal_01032, ssr:SALIVB_0942, dal:Dalk_2742, ssah:HSISS4_01127, lpw:LpgJCM5343_04160, kst:KSMBR1_2007, ssah:HSISS4_00899, sof:NCTC11214_02786, ssah:HSISS4_01546, stf:Ssal_00946, ssah:HSISS4_01563, mff:MFFC18_28560, gsn:YC6258_03849, aoc:Aocu_12880, dsf:UWK_00711, ssr:SALIVB_0864, ssr:SALIVB_1023, ssr:SALIVB_0363, ssah:HSISS4_00951, bcz:BCE33L3128, ssah:HSISS4_01708, ssah:HSISS4_01019, ssr:SALIVB_1940, pcq:PcP3B5_19850, cfm:BJL90_12025, bvl:BF3285c1_0489, bob:GN304_01215, sno:Snov_3279, gur:Gura_3828, ssah:HSISS4_01468, ssah:HSISS4_00470, ssr:SALIVB_1242, ssah:HSISS4_00738, lrr:N134_05395, ljo:LJ_0548, lpw:LpgJCM5343_16810, stf:Ssal_01595, strs:SSAL8618_02990, shy:SHJG_0869, ssah:HSISS4_00364, this:HZT40_01845, ssah:HSISS4_00317, ssah:HSISS4_01335, mvc:MSVAZ_0027, cfq:C2U38_19145, tto:Thethe_02467, stj:SALIVA_1589, ssah:HSISS4_01438, git:C6V83_07625, stu:STH8232_1281, ssah:HSISS4_00890, psf:PSE_3210, ssah:HSISS4_01706, ssah:HSISS4_01640, ssah:HSISS4_00011, ebw:BWG_0239, ssah:HSISS4_01459, rum:CK1_05510, ssr:SALIVB_0349, stj:SALIVA_0244, llm:llmg_2331, ssah:HSISS4_00325, psin:CAK95_10775, ssah:HSISS4_00812, rhk:Kim5_CH00029, sgn:SGRA_0649, ag:CAA35093, ssah:HSISS4_00914, ssah:HSISS4_00600, cbe:Cbei_0735, mgos:DIU38_006105, lrm:LRC_01090, ssah:HSISS4_01741, ssah:HSISS4_00507, ssah:HSISS4_00020, rhj:HZY79_12550, sta:STHERM_c19760, nga:Ngar_c06000, dtu:Dtur_1497, ssah:HSISS4_00339, kcr:Kcr_1605, stj:SALIVA_0800